One subsystem of Lactobacillus johnsonii strain UMNLJ22 (Tjmoutinho/Lactobacillus), a genome-scale metabolic model of Lactobacillus johnsonii: 4 reactions and 4 genes.
The model file names no subsystems; reactions are grouped by the subsystem or pathway that their identifiers have in BiGG, VMH, KEGG or MetaCyc, so a group may be only a fragment of its pathway.

reaction | equation | compartment | EC | gene rule | PMID
beta-Alanyl-N(pai)-methyl-L-histidine hydrolase | H2O + Anserine <=> beta-Alanine + 1-Methylhistidine | cytosol | 3.4.13.20, 3.4.13.5 | 33959_._306_._peg_._950 | -
N-Formyl-L-aspartate amidohydrolase | H2O + N-Formyl-L-aspartate <=> L-Aspartate + Formate | cytosol | 3.5.1.15, 3.5.1.8 | 33959_._306_._peg_._1345 | -
L-histidine carboxy-lyase (histamine-forming) | H+ + L-Histidine <=> CO2 + Histamine | cytosol | 4.1.1.22, 4.1.1.28 | 33959_._306_._peg_._1346 | -
5-Formiminotetrahydrofolate:L-glutamate N-formiminotransferase | L-Glutamate + 5-Formiminotetrahydrofolate <=> Tetrahydrofolate + N-Formimino-L-glutamate | cytosol | 2.1.2.5 | 33959_._306_._peg_._1190 | -

Subsystem: Histidine metabolism